One subsystem of Path2Models BMID000000141855, a genome-scale metabolic model of Streptococcus thermophilus (strain ATCC BAA-250 / LMG 18311): 16 reactions and 14 genes.
The model assigns no subsystems; reactions are grouped by the KEGG pathway of their KEGG reaction, so a group may be only a fragment of its pathway. Arrows are two-way because the pipeline did not curate directions.

1. isocitrate hydro-lyase (cis-aconitate-forming), EC 4.2.1.3
   H2O + cis-aconitate(3-) ⇌ isocitrate(3-)  (intracellular)
   Genes: stu1268
   KEGG R01900

2. citrate hydro-lyase (cis-aconitate-forming), EC 4.2.1.3, 4.2.1.4
   H2O + cis-aconitate(3-) ⇌ citrate  (intracellular)
   Genes: stu1268 or MetaCyc_GI6K_1240_MONOMER
   KEGG R01325

3. acetyl-CoA:oxaloacetate C-acetyltransferase (thioester-hydrolysing), EC 2.3.3.1, 2.3.3.3, 4.1.3.7
   H2O + acetyl-CoA(4-) + oxaloacetate ⇌ H(+) + CoA + citrate  (intracellular)
   Genes: stu1267 or MetaCyc_GI6K_1239_MONOMER
   KEGG R00351

4. L-Glutamate:ammonia ligase (ADP-forming), EC 6.3.1.2
   H(+) + L-glutamine zwitterion + ADP + phosphate ⇌ NH4(+) + ATP + L-glutamate  (intracellular)
   Genes: stu1776 or MetaCyc_GI6K_1719_MONOMER
   KEGG R00253

5. glycine synthase, EC 1.4.4.2, 1.8.1.4, 2.1.2.10
   glycine + (6S)-5,6,7,8-tetrahydrofolate + NAD(+) ⇌ NADH(2-) + CO(2) + NH4(+) + (6R)-5,10-methylenetetrahydrofolate  (intracellular)
   Genes: MetaCyc_GI6K_1039_MONOMER
   KEGG R01221

6. Formate:NAD+ oxidoreductase, EC 1.2.1.2
   formate + NAD(+) ⇌ NADH(2-) + CO(2)  (intracellular)
   KEGG R00519

7. (S)-malate:NAD+ oxidoreductase, EC 1.1.1.299, 1.1.1.37, 1.1.1.38
   H(+) + NADH(2-) + oxaloacetate ⇌ NAD(+) + (S)-malate  (intracellular)
   Genes: MetaCyc_GI6K_1252_MONOMER
   KEGG R00342

8. (S)-Malate:CoA ligase (ADP-forming), EC 6.2.1.9
   CoA + ATP + (S)-malate ⇌ (S)-malyl-CoA + ADP + phosphate  (intracellular)
   KEGG R01256

9. (3S)-3-carboxy-3-hydroxypropanoyl-CoA glyoxylate-lyase (acetyl-CoA-forming), EC 4.1.3.24
   acetyl-CoA(4-) + glyoxylate ⇌ (S)-malyl-CoA  (intracellular)
   KEGG R00473

10. 5,10-Methylenetetrahydrofolate:glycine hydroxymethyltransferase, EC 2.1.2.1
   (6R)-5,10-methylenetetrahydrofolate + H2O + glycine ⇌ L-serine + (6S)-5,6,7,8-tetrahydrofolate  (intracellular)
   Genes: stu0755 or MetaCyc_GI6K_785_MONOMER
   KEGG R00945

11. L-Serine:glyoxylate aminotransferase, EC 2.6.1.45
   L-serine + glyoxylate ⇌ glycine + 3-hydroxypyruvate  (intracellular)
   Genes: stu0755
   KEGG R00588

12. D-Glycerate:NADP+ 2-oxidoreductase, EC 1.1.1.79, 1.1.1.81, 1.1.1.92
   H(+) + 3-hydroxypyruvate + NADPH ⇌ D-glycerate + NADP(+)  (intracellular)
   Genes: MetaCyc_GI6K_1473_MONOMER
   KEGG R01392

13. ATP:(R)-glycerate 3-phosphotransferase, EC 2.7.1.31
   H(+) + 3-phospho-D-glycerate + ADP ⇌ D-glycerate + ATP  (intracellular)
   Genes: stu0633 or MetaCyc_GI6K_678_MONOMER
   KEGG R01514

14. 10-Formyltetrahydrofolate amidohydrolase, EC 3.5.1.10
   H2O + 10-formyltetrahydrofolate(2-) ⇌ H(+) + formate + (6S)-5,6,7,8-tetrahydrofolate  (intracellular)
   KEGG R00944

15. 2-Phosphoglycolate phosphohydrolase, EC 3.1.3.18
   H2O + 2-phosphonatoglycolate(3-) ⇌ glycolate + phosphate  (intracellular)
   Genes: stu0942
   KEGG R01334

16. hydrogen-peroxide:hydrogen-peroxide oxidoreductase, EC 1.11.1.21, 1.11.1.6
   2 H2O + dioxygen ⇌ 2 hydrogen peroxide  (intracellular)
   KEGG R00009

Subsystem: Glyoxylate and dicarboxylate metabolism